KBase model GCF_000318015.1: Valine, leucine and isoleucine biosynthesis
Organism: Bordetella bronchiseptica 253
9 reactions and 17 genes.
The model file names no subsystems; reactions are grouped by the subsystem or pathway that their identifiers have in BiGG, VMH, KEGG or MetaCyc, so a group may be only a fragment of its pathway.

reaction | equation | compartment | EC | gene rule | PMID
(S)-2-Aceto-2-hydroxybutanoate:NADP+ oxidoreductase (isomerizing) | 2-Aceto-2-hydroxybutanoate <=> (R)-3-Hydroxy-3-methyl-2-oxopentanoate | cytosol | 1.1.1.86, 5.4.99.3 | BN112_4530 | -
(R)-2,3-Dihydroxy-3-methylpentanoate:NADP+ oxidoreductase (isomerizing) | NADP + 2,3-Dihydroxy-3-methylvalerate <=> NADPH + H+ + (R)-3-Hydroxy-3-methyl-2-oxopentanoate | cytosol | 1.1.1.86 | BN112_4530 | -
L-Valine:pyruvate aminotransferase | Pyruvate + L-Valine <=> L-Alanine + 3-Methyl-2-oxobutanoate | cytosol | 2.6.1.66 | BN112_2085 | -
acetyl-CoA:3-methyl-2-oxobutanoate C-acetyltransferase (thioester-hydrolysing, carboxymethyl-forming) | H2O + Acetyl-CoA + 3-Methyl-2-oxobutanoate => CoA + H+ + 2-Isopropylmalate | cytosol | 2.3.3.13, 4.1.3.12 | BN112_3501 and BN112_2984 | -
2-Isopropylmalate hydro-lyase | 2-Isopropylmalate <=> H2O + 2-Isopropylmaleate | cytosol | 4.2.1.33 | (BN112_2428 and BN112_4317 and BN112_1386 and BN112_0620) or (BN112_0619 and BN112_2427 and BN112_4318 and BN112_1387) or (BN112_4317 and BN112_2427 and BN112_0619 and BN112_2428 and BN112_1386 and BN112_1387 and BN112_4318 and BN112_0620) | -
3-Isopropylmalate hydro-lyase | 3-Isopropylmalate <=> H2O + 2-Isopropylmaleate | cytosol | 4.2.1.33 | (BN112_2428 and BN112_4317 and BN112_1386 and BN112_0620) or (BN112_0619 and BN112_2427 and BN112_4318 and BN112_1387) or (BN112_4317 and BN112_2427 and BN112_0619 and BN112_2428 and BN112_1386 and BN112_1387 and BN112_4318 and BN112_0620) | -
3-Isopropylmalate:NAD+ oxidoreductase | NAD + 3-Isopropylmalate <=> NADH + H+ + 2-isopropyl-3-oxosuccinate | cytosol | 1.1.1.85 | BN112_2429 and BN112_1385 | -
(R)-2,3-Dihydroxy-3-methylpentanoate hydro-lyase | 2,3-Dihydroxy-3-methylvalerate => H2O + 3MOP | cytosol | 4.2.1.9 | BN112_4199 and BN112_0271 and BN112_2982 | -
(R)-2,3-Dihydroxy-3-methylbutanoate:NADP+ oxidoreductase (isomerizing) | NADP + 2,3-Dihydroxy-isovalerate <=> NADPH + H+ + 2-Oxo-3-hydroxyisovalerate | cytosol | 1.1.1.86 | BN112_4530 | -